One subsystem of AGORA2 Campylobacter coli 317 04, a genome-scale metabolic model of Campylobacter coli 317 04, version 2.01: 3 reactions and 4 genes.

1. NADPH protein-disulfide oxidoreductase
   Nicotinamide adenine dinucleotide phosphate + Protein dithiol ⇌ proton + Nicotinamide adenine dinucleotide phosphate - reduced + Protein disulfide  (cytosol)
   Genes: CCO71_RS01720
   MetaNetX MNXR7442

2. triphosphoribosyl-dephospho-CoA synthase
   ATP + Dephospho-CoA + proton ⇌ Adenine + 2-(5-triphosphoribosyl)-3-dephospho-CoA  (cytosol)
   Genes: CCO71_RS02780 or WP_002825205.1

3. Peptide-methionine thioredoxin-disulfide S-oxidoreductase
   Water + Peptide-L-methionine + Oxidized thioredoxin ⇌ Peptide-L-methionine (R)-S-oxide + Reduced thioredoxin  (cytosol)
   Genes: CCO71_RS06795
   MetaNetX MNXR85179

Subsystem: Others